A KEGG organism pathway
Organism: Citrobacter telavivensis (Prokaryotes > Bacteria > Enterobacteria > Citrobacter) (part 8 of 10)
The steps and any description are KEGG's general ones. This genome's genes are matched to them by orthology.

Further reactions
  CTP <=> CMP. CTP + H2O <=> CMP + Diphosphate (R00515, EC 3.6.1.65, 3.6.1.9). Catalysed by nucleoside triphosphate diphosphatase: mazG; (d)CTP diphosphatase: GBC03_18840.
  CMP <=> Cytosine. CMP + H2O <=> Cytosine + D-Ribose 5-phosphate (R00510, EC 3.2.2.10). Catalysed by pyrimidine/purine-5'-nucleotide nucleosidase: ppnN.
  CMP <=> Cytidine. CMP + H2O <=> Cytidine + Orthophosphate (R00511, EC 3.1.3.5). Catalysed by 5'-nucleotidase: nagD; 5'/3'-nucleotidase: surE; 5'-nucleotidase / UDP-sugar diphosphatase: ushA.
  Cytidine <=> Uridine. Cytidine + H2O <=> Uridine + Ammonia (R01878, EC 3.5.4.5). Catalysed by cytidine deaminase: cdd (GBC03_13625).
  Uridine <=> Uracil. Uridine + H2O <=> Uracil + D-Ribose (R01080, EC 3.2.2.3, 3.2.2.8). Catalysed by pyrimidine-specific ribonucleoside hydrolase: rihA (GBC03_22700); non-specific riboncleoside hydrolase: rihC (GBC03_25730).
  Uracil <=> Pseudouridine 5'-phosphate. Uracil + D-Ribose 5-phosphate <=> Pseudouridine 5'-phosphate + H2O (R01055, EC 4.2.1.70). Catalysed by pseudouridylate synthase: GBC03_13540.
  Cytidine <=> Cytosine. Cytidine + H2O <=> Cytosine + D-Ribose (R02137, EC 3.2.2.8). Catalysed by pyrimidine-specific ribonucleoside hydrolase: rihA; non-specific riboncleoside hydrolase: rihC.
  Cytidine <=> Cytosine. Cytidine + Orthophosphate <=> Cytosine + alpha-D-Ribose 1-phosphate (R02296, EC 2.4.2.2). Catalysed by purine/pyrimidine-nucleoside phosphorylase: ppnP.
  CMP <=> Cytidine. ATP + Cytidine <=> ADP + CMP (R00513, EC 2.7.1.48). Catalysed by uridine kinase: GBC03_13895.
  CMP <=> Cytidine. UTP + Cytidine <=> UDP + CMP (R00516). Catalysed by uridine kinase: GBC03_13895.
  CMP <=> Cytidine. GTP + Cytidine <=> GDP + CMP (R00517, EC 2.7.1.48). Catalysed by uridine kinase: GBC03_13895.
  CMP <=> Cytidine. dATP + Cytidine <=> dADP + CMP (R01548). Catalysed by uridine kinase: GBC03_13895.
  CMP <=> Cytidine. dGTP + Cytidine <=> dGDP + CMP (R02091). Catalysed by uridine kinase: GBC03_13895.
  CMP <=> Cytidine. dCTP + Cytidine <=> dCDP + CMP (R02371). Catalysed by uridine kinase: GBC03_13895.
  CMP <=> Cytidine. dUTP + Cytidine <=> dUDP + CMP (R02372). Catalysed by uridine kinase: GBC03_13895.
  CDP <=> CMP. ATP + CMP <=> ADP + CDP (R00512, EC 2.7.4.25). Catalysed by CMP/dCMP kinase: GBC03_20955.
  dCTP <=> dCMP. dCTP + H2O <=> dCMP + Diphosphate (R01668, EC 3.6.1.65). Catalysed by (d)CTP diphosphatase: GBC03_18840.
  dCTP <=> dUTP. dCTP + H2O <=> dUTP + Ammonia (R02325, EC 3.5.4.13). Catalysed by dCTP deaminase: GBC03_13900.
  dUDP <=> dUMP. ATP + dUMP <=> ADP + dUDP (R02098, EC 2.7.4.9). Catalysed by dTMP kinase: GBC03_19720.
  dUTP <=> UTP. UTP + Formate <=> dUTP + CO2 + H2O (R11635, EC 1.1.98.6). Catalysed by ribonucleoside-triphosphate reductase (formate): nrdD.
  CTP <=> dCTP. CTP + Formate <=> dCTP + CO2 + H2O (R11636, EC 1.1.98.6). Catalysed by ribonucleoside-triphosphate reductase (formate): nrdD.
  (S)-5-Amino-3-oxohexanoic acid <=> L-3-Aminobutyryl-CoA. (S)-5-Amino-3-oxohexanoic acid + Acetyl-CoA <=> L-3-Aminobutyryl-CoA + Acetoacetate (R10564, EC 2.3.1.247). Catalysed by 3-keto-5-aminohexanoate cleavage enzyme: GBC03_22290.
  Glutaconyl-1-CoA <=> Crotonoyl-CoA. Glutaconyl-1-CoA <=> Crotonoyl-CoA + CO2 (R03028, EC 1.3.8.6, 7.2.4.5). Catalysed by carboxybiotin decarboxylase: madB.
  L-Serine <=> D-Serine (R00589, EC 5.1.1.10). Catalysed by amino-acid racemase: GBC03_09390.
  D-Serine <=> Pyruvate. D-Serine <=> Pyruvate + Ammonia (R00221, EC 4.3.1.18). Catalysed by D-serine dehydratase: dsdA (GBC03_04240).
  L-Serine <=> Dehydroalanine. L-Serine <=> Dehydroalanine + H2O (R00590, EC 4.3.1.17). Catalysed by L-serine dehydratase: GBC03_09635, sdaA, tdcG.
  L-Serine <=> 5,10-Methylenetetrahydromethanopterin. L-Serine + 5,6,7,8-Tetrahydromethanopterin <=> 5,10-Methylenetetrahydromethanopterin + Glycine + H2O (R09099, EC 2.1.2.1). Catalysed by glycine hydroxymethyltransferase: GBC03_11280.
  D-Glycerate <=> 2-Hydroxy-3-oxopropanoate. D-Glycerate + NAD+ <=> 2-Hydroxy-3-oxopropanoate + NADH + H+ (R01745, EC 1.1.1.60). Catalysed by 2-hydroxy-3-oxopropionate reductase: GBC03_08340, GBC03_15795, GBC03_27750.
  D-Glycerate <=> 2-Hydroxy-3-oxopropanoate. D-Glycerate + NADP+ <=> 2-Hydroxy-3-oxopropanoate + NADPH + H+ (R01747, EC 1.1.1.60). Catalysed by 2-hydroxy-3-oxopropionate reductase: GBC03_08340, GBC03_15795, GBC03_27750.
  Chitin <=> N-Acetyl-D-glucosamine. Chitin + H2O <=> N-Acetyl-D-glucosamine + Chitin (R01206, EC 3.2.1.14). Catalysed by chitinase: GBC03_18970.
  Chitin <=> Chitobiose. Chitin + H2O <=> Chitobiose + Chitin (R02334, EC 3.2.1.14). Catalysed by chitinase: GBC03_18970.
  Chitobiose <=> N-Acetyl-D-glucosamine. Chitobiose + H2O <=> 2 N-Acetyl-D-glucosamine (R00022, EC 3.2.1.52). Catalysed by beta-N-acetylhexosaminidase: nagZ (GBC03_19675).
  Uroporphyrinogen I <=> Coproporphyrinogen I. Uroporphyrinogen I <=> Coproporphyrinogen I + 4 CO2 (R04972, EC 4.1.1.37). Catalysed by uroporphyrinogen decarboxylase: hemE.
  Heme <=> Heme O. Heme + H2O + trans,trans-Farnesyl diphosphate <=> Heme O + Diphosphate (R07411, EC 2.5.1.141). Catalysed by heme o synthase: cyoE (GBC03_23785).
  Hydroxyproline <=> L-1-Pyrroline-3-hydroxy-5-carboxylate. Hydroxyproline + NAD+ <=> L-1-Pyrroline-3-hydroxy-5-carboxylate + NADH + H+ (R03291, EC 1.5.1.2). Catalysed by pyrroline-5-carboxylate reductase: proC.
  Hydroxyproline <=> L-1-Pyrroline-3-hydroxy-5-carboxylate. Hydroxyproline + NADP+ <=> L-1-Pyrroline-3-hydroxy-5-carboxylate + NADPH + H+ (R03293, EC 1.5.1.2). Catalysed by pyrroline-5-carboxylate reductase: proC.
  alpha-D-Ribose 1-phosphate <=> D-Ribose 5-phosphate (R01057, EC 5.4.2.2, 5.4.2.7). Catalysed by phosphoglucomutase: GBC03_22510; phosphopentomutase: deoB (GBC03_08645).
  UMP <=> UTP. UTP + H2O <=> UMP + Diphosphate (R00662, EC 3.6.1.9). Catalysed by nucleoside triphosphate diphosphatase: mazG.
  UMP <=> Uridine. UMP + H2O <=> Uridine + Orthophosphate (R00963, EC 3.1.3.5). Catalysed by 5'-nucleotidase: nagD; 5'/3'-nucleotidase: surE; 5'-nucleotidase / UDP-sugar diphosphatase: ushA.
  UMP <=> Uracil. UMP + Diphosphate <=> Uracil + 5-Phospho-alpha-D-ribose 1-diphosphate (R00966, EC 2.4.2.9). Catalysed by uracil phosphoribosyltransferase: GBC03_11545.
  UMP <=> Uridine. UTP + Uridine <=> UDP + UMP (R00967). Catalysed by uridine kinase: GBC03_13895.
  UMP <=> Uridine. GTP + Uridine <=> GDP + UMP (R00968, EC 2.7.1.48). Catalysed by uridine kinase: GBC03_13895.
  UMP <=> Uridine. ITP + Uridine <=> IDP + UMP (R00970). Catalysed by uridine kinase: GBC03_13895.
  UMP <=> Uridine. dGTP + Uridine <=> dGDP + UMP (R01880). Catalysed by uridine kinase: GBC03_13895.
  UMP <=> Uridine. dTTP + Uridine <=> dTDP + UMP (R02097). Catalysed by uridine kinase: GBC03_13895.
  UMP <=> Uridine. dCTP + Uridine <=> dCDP + UMP (R02327). Catalysed by uridine kinase: GBC03_13895.
  UMP <=> Uridine. dUTP + Uridine <=> dUDP + UMP (R02332). Catalysed by uridine kinase: GBC03_13895.
  UMP <=> Uracil. UMP + H2O <=> Uracil + D-Ribose 5-phosphate (R12955, EC 3.2.2.10). Catalysed by pyrimidine/purine-5'-nucleotide nucleosidase: ppnN.
  Riboflavin <=> FMN. FMN + H2O <=> Riboflavin + Orthophosphate (R00548, EC 3.1.3.102, 3.1.3.2). Catalysed by acid phosphatase (class B): aphA (GBC03_06615); FMN hydrolase / 5-amino-6-(5-phospho-D-ribitylamino)uracil phosphatase: GBC03_21340; FMN hydrolase / 5-amino-6-(5-phospho-D-ribitylamino)uracil phosphatase: yigB.
  Thiamin diphosphate <=> Thiamin monophosphate. Thiamin diphosphate + H2O <=> Thiamin monophosphate + Orthophosphate (R00615, EC 3.6.1.-). Catalysed by ribosome biogenesis GTPase / thiamine phosphate phosphatase: rsgA.
  Thiamin diphosphate <=> Thiamin triphosphate. Thiamin diphosphate + ADP <=> Thiamin triphosphate + AMP (R11319, EC 2.7.4.3). Catalysed by adenylate kinase: GBC03_23520.
  Inositol 1-phosphate <=> myo-Inositol. Inositol 1-phosphate + H2O <=> myo-Inositol + Orthophosphate (R01185, EC 3.1.3.25). Catalysed by myo-inositol-1(or 4)-monophosphatase: suhB.
  1-Phosphatidyl-D-myo-inositol <=> Phosphatidyl-myo-inositol monomannoside. GDP-D-mannose + 1-Phosphatidyl-D-myo-inositol <=> GDP + Phosphatidyl-myo-inositol monomannoside (R12038, EC 2.4.1.345). Catalysed by phosphatidyl-myo-inositol alpha-mannosyltransferase: GBC03_21465.
  Menaquinone <=> Menaquinol. Menaquinone + H+ + NADH <=> Menaquinol + NAD+ (R02964, EC 1.6.5.2). Catalysed by NAD(P)H dehydrogenase (quinone): wrbA (GBC03_20115); NAD(P)H dehydrogenase (quinone): GBC03_07465.
  4-Hydroxybenzoate <=> 3,4-Dihydroxybenzoate. 4-Hydroxybenzoate + Oxygen + NADPH + H+ <=> 3,4-Dihydroxybenzoate + NADP+ + H2O (R01298, EC 1.14.13.2). Catalysed by p-hydroxybenzoate 3-monooxygenase: pobA (GBC03_08520).
  2-Polyprenyl-6-methoxyphenol <=> 2-Polyprenyl-6-methoxy-1,4-benzoquinone. 2-Polyprenyl-6-methoxyphenol + Oxygen <=> 2-Polyprenyl-6-methoxy-1,4-benzoquinone + H2O (R08773, EC 1.14.13.-). Catalysed by 2-octaprenyl-6-methoxyphenol hydroxylase: ubiH.
  2-Polyprenyl-6-methoxy-1,4-benzoquinone <=> 2-Polyprenyl-3-methyl-6-methoxy-1,4-benzoquinone. 2-Polyprenyl-6-methoxy-1,4-benzoquinone + S-Adenosyl-L-methionine <=> 2-Polyprenyl-3-methyl-6-methoxy-1,4-benzoquinone + S-Adenosyl-L-homocysteine (R08774). Catalysed by demethylmenaquinone methyltransferase / 2-methoxy-6-polyprenyl-1,4-benzoquinol methylase: ubiE.
  2-Polyprenyl-3-methyl-6-methoxy-1,4-benzoquinone <=> 2-Polyprenyl-3-methyl-5-hydroxy-6-methoxy-1,4-benzoquinone. 2-Polyprenyl-3-methyl-6-methoxy-1,4-benzoquinone + Reduced acceptor + Oxygen <=> 2-Polyprenyl-3-methyl-5-hydroxy-6-methoxy-1,4-benzoquinone + Acceptor + H2O (R08775, EC 1.14.13.-). Catalysed by 3-demethoxyubiquinol 3-hydroxylase: ubiF.
  Links Ubiquinol and Ubiquinone. 2 Ubiquinol + Oxygen + 4 H+ <=> 2 Ubiquinone + 2 H2O + 4 H+ (R11325, EC 7.1.1.7). Catalysed by cytochrome bd ubiquinol oxidase subunit I: GBC03_17075, cydA (GBC03_21965); cytochrome bd ubiquinol oxidase subunit II: cydB (GBC03_17070), GBC03_21960.
  Links Ubiquinol and Ubiquinone. 2 Ubiquinol + Oxygen + 8 H+ <=> 2 Ubiquinone + 2 H2O + 8 H+ (R11335, EC 7.1.1.3). Catalysed by cytochrome o ubiquinol oxidase subunit II: cyoA (GBC03_14810), GBC03_23765; cytochrome o ubiquinol oxidase subunit I: GBC03_14815, GBC03_23770.
  meso-2,6-Diaminoheptanedioate <=> UDP-N-acetylmuramoyl-L-alanyl-gamma-D-glutamyl-meso-2,6-diaminopimelate. ATP + UDP-N-acetylmuramoyl-L-alanyl-D-glutamate + meso-2,6-Diaminoheptanedioate <=> ADP + Orthophosphate + UDP-N-acetylmuramoyl-L-alanyl-gamma-D-glutamyl-meso-2,6-diaminopimelate (R02788, EC 6.3.2.13). Catalysed by UDP-N-acetylmuramoyl-L-alanyl-D-glutamate--2,6-diaminopimelate ligase: murE (GBC03_25410).
  UDP-N-acetylmuramoyl-L-alanyl-gamma-D-glutamyl-meso-2,6-diaminopimelate <=> UDP-N-acetylmuramoyl-L-alanyl-D-glutamyl-6-carboxy-L-lysyl-D-alanyl-D-alanine. ATP + UDP-N-acetylmuramoyl-L-alanyl-gamma-D-glutamyl-meso-2,6-diaminopimelate + D-Alanyl-D-alanine <=> ADP + Orthophosphate + UDP-N-acetylmuramoyl-L-alanyl-D-glutamyl-6-carboxy-L-lysyl-D-alanyl-D-alanine (R04617, EC 6.3.2.10). Catalysed by UDP-N-acetylmuramoyl-tripeptide--D-alanyl-D-alanine ligase: murF (GBC03_25405).
  UDP-N-acetylmuramoyl-L-alanyl-D-glutamyl-6-carboxy-L-lysyl-D-alanyl-D-alanine <=> Undecaprenyl-diphospho-N-acetylmuramoyl-L-alanyl-D-glutamyl-meso-2,6-diaminopimeloyl-D-alanyl-D-alanine. UDP-N-acetylmuramoyl-L-alanyl-D-glutamyl-6-carboxy-L-lysyl-D-alanyl-D-alanine + di-trans,poly-cis-Undecaprenyl phosphate <=> UMP + Undecaprenyl-diphospho-N-acetylmuramoyl-L-alanyl-D-glutamyl-meso-2,6-diaminopimeloyl-D-alanyl-D-alanine (R05630, EC 2.7.8.13). Catalysed by phospho-N-acetylmuramoyl-pentapeptide-transferase: mraY (GBC03_25400).
  Undecaprenyl-diphospho-N-acetylmuramoyl-L-alanyl-D-glutamyl-meso-2,6-diaminopimeloyl-D-alanyl-D-alanine <=> Undecaprenyl-diphospho-N-acetylmuramoyl-(N-acetylglucosamine)-L-alanyl-D-glutamyl-meso-2,6-diaminopimeloyl-D-alanyl-D-alanine. Undecaprenyl-diphospho-N-acetylmuramoyl-L-alanyl-D-glutamyl-meso-2,6-diaminopimeloyl-D-alanyl-D-alanine + UDP-N-acetyl-alpha-D-glucosamine <=> Undecaprenyl-diphospho-N-acetylmuramoyl-(N-acetylglucosamine)-L-alanyl-D-glutamyl-meso-2,6-diaminopimeloyl-D-alanyl-D-alanine + UDP (R05032, EC 2.4.1.227). Catalysed by UDP-N-acetylglucosamine--N-acetylmuramyl-(pentapeptide) pyrophosphoryl-undecaprenol N-acetylglucosamine transferase: murG (GBC03_25385).
  UDP-glucose <=> D-Glucose 1-phosphate. UDP-glucose + H2O <=> UMP + D-Glucose 1-phosphate (R00287, EC 3.6.1.9). Catalysed by nucleoside triphosphate diphosphatase: mazG.
  Sucrose <=> D-Glucose + D-Fructose. Sucrose + H2O <=> D-Fructose + D-Glucose (R00801, EC 3.2.1.20, 3.2.1.26). Catalysed by alpha-glucosidase: malZ (GBC03_24000); beta-fructofuranosidase: GBC03_07580.
  alpha,alpha-Trehalose <=> D-Glucose. alpha,alpha-Trehalose + H2O <=> 2 D-Glucose (R00010, EC 3.2.1.28). Catalysed by alpha,alpha-trehalase: treF (GBC03_03210), treA (GBC03_15975).
  UDP-glucose <=> alpha,alpha'-Trehalose 6-phosphate. UDP-glucose + alpha-D-Glucose 6-phosphate <=> UDP + alpha,alpha'-Trehalose 6-phosphate (R02737, EC 2.4.1.15). Catalysed by trehalose 6-phosphate synthase: otsA (GBC03_15240).
  alpha,alpha'-Trehalose 6-phosphate <=> D-Glucose. H2O + alpha,alpha'-Trehalose 6-phosphate <=> D-Glucose + D-Glucose 6-phosphate (R00837, EC 3.2.1.122, 3.2.1.93). Catalysed by trehalose-6-phosphate hydrolase: treC (GBC03_07705); maltose-6'-phosphate glucosidase: GBC03_04260.
  alpha,alpha'-Trehalose 6-phosphate <=> alpha,alpha-Trehalose. alpha,alpha'-Trehalose 6-phosphate + H2O <=> alpha,alpha-Trehalose + Orthophosphate (R02778, EC 3.1.3.12). Catalysed by trehalose 6-phosphate phosphatase: otsB (GBC03_15235).
  UDP-glucose <=> Cellulose. UDP-glucose + Cellulose <=> UDP + Cellulose (R02889, EC 2.4.1.12). Catalysed by cellulose synthase (UDP-forming): bcsA (GBC03_03300).
  Cellobiose <=> D-Glucose. Cellobiose + H2O <=> 2 D-Glucose (R00306, EC 3.2.1.21). Catalysed by beta-glucosidase: bglX.
  Cellodextrin <=> Cellobiose. Cellodextrin + (n-2) H2O <=> (n-2) D-Glucose + Cellobiose (R02887, EC 3.2.1.21). Catalysed by beta-glucosidase: bglX.
  beta-D-Glucoside <=> D-Glucose. beta-D-Glucoside + H2O <=> D-Glucose + ROH (R03527, EC 3.2.1.21). Catalysed by beta-glucosidase: bglX.
  D-Glucarate <=> 5-Dehydro-4-deoxy-D-glucarate. D-Glucarate <=> 5-Dehydro-4-deoxy-D-glucarate + H2O (R02752, EC 4.2.1.40). Catalysed by glucarate dehydratase: gudD (GBC03_09685).
  5-Dehydro-4-deoxy-D-glucarate <=> 2-Hydroxy-3-oxopropanoate. 5-Dehydro-4-deoxy-D-glucarate <=> Pyruvate + 2-Hydroxy-3-oxopropanoate (R02754, EC 4.1.2.20). Catalysed by 2-dehydro-3-deoxyglucarate aldolase: garL.
  D-Glucarate <=> 2-Dehydro-3-deoxy-D-glucarate. D-Glucarate <=> 2-Dehydro-3-deoxy-D-glucarate + H2O (R08056, EC 4.2.1.40). Catalysed by glucarate dehydratase: gudD.
  L-Gulonate <=> D-Fructuronate. L-Gulonate + NAD+ <=> D-Fructuronate + NADH + H+ (R10848, EC 1.1.1.380). Catalysed by L-gulonate 5-dehydrogenase: GBC03_17795.
  3-Dehydro-L-gulonate <=> 3-Dehydro-L-gulonate 6-phosphate. 3-Dehydro-L-gulonate + ATP <=> 3-Dehydro-L-gulonate 6-phosphate + ADP (R07127, EC 2.7.1.53). Catalysed by L-xylulokinase: GBC03_06010.
  L-Xylulose <=> L-Xylulose 5-phosphate. ATP + L-Xylulose <=> ADP + L-Xylulose 5-phosphate (R01901, EC 2.7.1.53). Catalysed by L-xylulokinase: GBC03_06010.
  L-Xylulose <=> L-Xylulose 1-phosphate. ATP + L-Xylulose <=> ADP + L-Xylulose 1-phosphate (R01902, EC 2.7.1.5). Catalysed by rhamnulokinase: rhaB (GBC03_05450).
  L-Xylulose 1-phosphate <=> Glycolaldehyde. L-Xylulose 1-phosphate <=> Glycerone phosphate + Glycolaldehyde (R01785, EC 4.1.2.19). Catalysed by rhamnulose-1-phosphate aldolase: rhaD (GBC03_05440).
  L-Arabinose <=> L-Ribulose (R01761, EC 5.3.1.4). Catalysed by L-arabinose isomerase: araA (GBC03_25530).
  O-Succinyl-L-homoserine <=> 2-Oxobutanoate. O-Succinyl-L-homoserine + H2O <=> 2-Oxobutanoate + Succinate + Ammonia (R00999, EC 2.5.1.48). Catalysed by cystathionine gamma-synthase: metB.
  O-Succinyl-L-homoserine <=> L-Homocysteine. O-Succinyl-L-homoserine + Hydrogen sulfide <=> L-Homocysteine + Succinate (R01288, EC 2.5.1.48). Catalysed by cystathionine gamma-synthase: metB.
  Toluate <=> cis-1,2-Dihydroxy-4-methylcyclohexa-3,5-diene-1-carboxylate. Toluate + Oxygen + NADPH + H+ <=> cis-1,2-Dihydroxy-4-methylcyclohexa-3,5-diene-1-carboxylate + NADP+ (R05291, EC 1.14.12.-). Catalysed by benzoate/toluate 1,2-dioxygenase subunit alpha: GBC03_17300; benzoate/toluate 1,2-dioxygenase subunit beta: benB.
  cis-1,2-Dihydroxy-4-methylcyclohexa-3,5-diene-1-carboxylate <=> 4-Methylcatechol. cis-1,2-Dihydroxy-4-methylcyclohexa-3,5-diene-1-carboxylate + NADP+ <=> 4-Methylcatechol + CO2 + NADPH + H+ (R05293, EC 1.3.1.67). Catalysed by dihydroxycyclohexadiene carboxylate dehydrogenase: GBC03_17315.
  Indolepyruvate <=> Indole-3-acetaldehyde. Indolepyruvate <=> Indole-3-acetaldehyde + CO2 (R01974, EC 4.1.1.74). Catalysed by indolepyruvate decarboxylase: GBC03_12025.
  (Indol-3-yl)acetamide <=> Indole-3-acetate. (Indol-3-yl)acetamide + H2O <=> Indole-3-acetate + Ammonia (R03096, EC 3.5.1.4). Catalysed by amidase: GBC03_24715.
  3-Oxoadipyl-CoA <=> 3-Oxoadipate. Succinyl-CoA + 3-Oxoadipate <=> Succinate + 3-Oxoadipyl-CoA (R02990, EC 2.8.3.6). Catalysed by 3-oxoadipate CoA-transferase, alpha subunit: GBC03_16720; 3-oxoadipate CoA-transferase, beta subunit: GBC03_16725.
  3-Hydroxyanthranilate <=> Cinnavalininate. 2 3-Hydroxyanthranilate + 4 Oxygen <=> Cinnavalininate + 2 Superoxide + 2 Hydrogen peroxide + 2 H+ (R02670, EC 1.11.1.21). Catalysed by catalase-peroxidase: katG.
  Nicotinate D-ribonucleotide <=> Nicotinate. Nicotinate D-ribonucleotide + Diphosphate + ADP + Orthophosphate <=> Nicotinate + 5-Phospho-alpha-D-ribose 1-diphosphate + ATP + H2O + H+ (R01724, EC 6.3.4.21). Catalysed by nicotinate phosphoribosyltransferase: pncB (GBC03_20850).
  Nicotinate <=> Nicotinamide. Nicotinamide + H2O <=> Nicotinate + Ammonia (R01268, EC 3.5.1.19). Catalysed by nicotinamidase/pyrazinamidase: pncA (GBC03_18915).
  Nicotinate D-ribonucleotide <=> Deamino-NAD+. Deamino-NAD+ + H2O <=> AMP + Nicotinate D-ribonucleotide (R03004, EC 3.6.1.22, 3.6.1.9). Catalysed by NAD+ diphosphatase: nudC (GBC03_06210); nucleoside triphosphate diphosphatase: mazG.
  Nicotinate D-ribonucleotide <=> Nicotinate D-ribonucleoside. Nicotinate D-ribonucleotide + H2O <=> Nicotinate D-ribonucleoside + Orthophosphate (R03346, EC 3.1.3.5). Catalysed by 5'-nucleotidase: nagD; 5'/3'-nucleotidase: surE; 5'-nucleotidase / UDP-sugar diphosphatase: ushA.
  Nicotinate D-ribonucleoside <=> Nicotinate. Nicotinate D-ribonucleoside + Orthophosphate <=> Nicotinate + alpha-D-Ribose 1-phosphate + H+ (R02295, EC 2.4.2.1). Catalysed by purine-nucleoside phosphorylase: xapA; purine-nucleoside phosphorylase: deoD.
  NAD+ <=> NADP+. ATP + NAD+ <=> ADP + NADP+ (R00104, EC 2.7.1.23). Catalysed by NAD+ kinase: nadK (GBC03_10655).
  NAD+ <=> NADP+. NADPH + NAD+ <=> NADP+ + NADH (R00112, EC 1.6.1.1). Catalysed by NAD(P) transhydrogenase: GBC03_06020.
  NAD+ <=> Nicotinamide. NAD+ + Histone N6-acetyl-L-lysine + H2O <=> Nicotinamide + Histone-L-lysine + O-Acetyl-ADP-ribose + H+ (R10633, EC 2.3.1.286). Catalysed by NAD-dependent protein deacetylase/lipoamidase: cobB (GBC03_19605).
  NAD+ <=> Nicotinamide. NAD+ + Protein N6-acetyl-L-lysine + H2O <=> Nicotinamide + Protein lysine + O-Acetyl-ADP-ribose + H+ (R10634, EC 2.3.1.286). Catalysed by NAD-dependent protein deacetylase/lipoamidase: cobB.
  NAD+ <=> NADP+. NADPH + NAD+ + H+ <=> NADP+ + NADH + H+ (R13176, EC 7.1.1.1). Catalysed by proton-translocating NAD(P)+ transhydrogenase subunit alpha: pntA (GBC03_17935); proton-translocating NAD(P)+ transhydrogenase subunit beta: pntB (GBC03_17930).
  dGDP <=> dGTP. dGTP + Pyruvate <=> dGDP + Phosphoenolpyruvate (R01858, EC 2.7.1.40). Catalysed by pyruvate kinase: pyk, pykF.
  dGDP <=> dGMP. ATP + dGMP <=> ADP + dGDP (R02090, EC 2.7.4.8). Catalysed by guanylate kinase: GBC03_03870.
  dCDP <=> dCMP. ATP + dCMP <=> ADP + dCDP (R01665, EC 2.7.4.25). Catalysed by CMP/dCMP kinase: GBC03_20955.
  2-(alpha-D-Mannosyl)-3-phosphoglycerate <=> 2-O-(alpha-D-Mannosyl)-D-glycerate. 2-(alpha-D-Mannosyl)-3-phosphoglycerate + H2O <=> 2-O-(alpha-D-Mannosyl)-D-glycerate + Orthophosphate (R05790, EC 3.1.3.70). Catalysed by mannosyl-3-phosphoglycerate phosphatase: GBC03_14905.
  L-Galactonate <=> D-Tagaturonate. L-Galactonate + NAD+ <=> D-Tagaturonate + NADH + H+ (R12146, EC 1.1.1.414). Catalysed by L-galactonate 5-dehydrogenase: GBC03_08485.
  L-Alanine <=> D-Alanine (R00401, EC 5.1.1.1). Catalysed by alanine racemase: alr (GBC03_06600), dadX (GBC03_15940).
  (1R,6S)-1,6-Dihydroxycyclohexa-2,4-diene-1-carboxylate <=> Benzoate. Benzoate + NADPH + H+ + Oxygen <=> (1R,6S)-1,6-Dihydroxycyclohexa-2,4-diene-1-carboxylate + NADP+ (R05622, EC 1.14.12.10). Catalysed by benzoate/toluate 1,2-dioxygenase subunit alpha: GBC03_17300; benzoate/toluate 1,2-dioxygenase subunit beta: benB.
  Formate <=> CO2. Formate + NAD+ <=> H+ + CO2 + NADH (R00519, EC 1.17.1.9). Catalysed by formate dehydrogenase major subunit: fdnG (GBC03_05320); formate dehydrogenase iron-sulfur subunit: fdxH (GBC03_05315); formate dehydrogenase subunit gamma: fdoI (GBC03_05310).
  L-Citrulline <=> L-Arginine. L-Arginine + H2O <=> L-Citrulline + Ammonia (R00552, EC 3.5.3.6). Catalysed by arginine deiminase: arcA (GBC03_07795).
  4-Guanidinobutanamide <=> 4-Guanidinobutanoate. 4-Guanidinobutanamide + H2O <=> 4-Guanidinobutanoate + Ammonia (R03180, EC 3.5.1.4). Catalysed by amidase: GBC03_24715.
  L-Arginine <=> D-Arginine (R00567, EC 5.1.1.10). Catalysed by amino-acid racemase: GBC03_09390.
  Indole <=> L-Tryptophan. L-Tryptophan + H2O <=> Indole + Pyruvate + Ammonia (R00673, EC 4.1.99.1). Catalysed by tryptophanase: tnaA (GBC03_04390).
  Indole <=> L-Tryptophan. L-Serine + Indole <=> L-Tryptophan + H2O (R00674, EC 4.2.1.20). Catalysed by tryptophan synthase alpha chain: trpA; tryptophan synthase beta chain: trpB.
  3-Dehydroshikimate <=> Shikimate. Shikimate + NAD+ <=> 3-Dehydroshikimate + NADH + H+ (R06847, EC 1.1.1.282). Catalysed by quinate/shikimate dehydrogenase: ydiB.
  Pyridoxal phosphate <=> Pyridoxamine phosphate. Pyridoxamine phosphate + H2O + Oxygen <=> Pyridoxal phosphate + Ammonia + Hydrogen peroxide (R00277, EC 1.4.3.5). Catalysed by pyridoxamine 5'-phosphate oxidase: pdxH.
  Pyridoxamine phosphate <=> Pyridoxamine. ATP + Pyridoxamine <=> ADP + Pyridoxamine phosphate (R02493, EC 2.7.1.35). Catalysed by pyridoxine kinase: pdxK, pdxY.
  D-Glucono-1,5-lactone <=> D-Glucose. D-Glucose + Ubiquinone <=> D-Glucono-1,5-lactone + Ubiquinol (R06620, EC 1.1.5.2). Catalysed by quinoprotein glucose dehydrogenase: GBC03_25155.
  D-Gluconic acid <=> 6-Phospho-D-gluconate. ATP + D-Gluconic acid <=> ADP + 6-Phospho-D-gluconate (R01737, EC 2.7.1.12). Catalysed by gluconokinase: gntK (GBC03_02840), idnK (GBC03_07895).
  2-Dehydro-3-deoxy-D-gluconate <=> (4S)-4,6-Dihydroxy-2,5-dioxohexanoate. 2-Dehydro-3-deoxy-D-gluconate + NAD+ <=> (4S)-4,6-Dihydroxy-2,5-dioxohexanoate + NADH + H+ (R01542, EC 1.1.1.127). Catalysed by 2-dehydro-3-deoxy-D-gluconate 5-dehydrogenase: kduD (GBC03_09380), kduD (GBC03_18705).
  O-Phospho-L-serine <=> L-Cysteine. O-Phospho-L-serine + Hydrogen sulfide <=> L-Cysteine + Orthophosphate (R07274, EC 2.5.1.47). Catalysed by cysteine synthase: cysK, GBC03_23690.
  Thiamine <=> Thiamin monophosphate. ATP + Thiamine <=> ADP + Thiamin monophosphate (R02134, EC 2.7.1.89). Catalysed by thiamine kinase: thiK (GBC03_19680).
  Thymine <=> Thymidine. Thymidine + Orthophosphate <=> Thymine + 2-Deoxy-D-ribose 1-phosphate (R01570, EC 2.4.2.2, 2.4.2.4). Catalysed by thymidine phosphorylase: deoA (GBC03_08640); purine/pyrimidine-nucleoside phosphorylase: ppnP.
  Thymidine <=> dTMP. ATP + Thymidine <=> ADP + dTMP (R01567, EC 2.7.1.21). Catalysed by thymidine kinase: GBC03_16285.
  dTTP <=> dTMP. dTTP + H2O <=> dTMP + Diphosphate (R11323, EC 3.6.1.9). Catalysed by nucleoside triphosphate diphosphatase: mazG.
  dTMP <=> Thymine. dTMP + H2O <=> Thymine + 2-Deoxy-D-ribose 1-phosphate (R12956, EC 3.2.2.10). Catalysed by pyrimidine/purine-5'-nucleotide nucleosidase: ppnN.
  Thymidine <=> dTMP. dTMP + H2O <=> Thymidine + Orthophosphate (R01569, EC 3.1.3.5, 3.1.3.89). Catalysed by 5'-nucleotidase: nagD; 5'/3'-nucleotidase: surE; 5'-nucleotidase: GBC03_09225; 5'-deoxynucleotidase: GBC03_12895; 5'-nucleotidase / UDP-sugar diphosphatase: ushA.
  7,8-Diaminononanoate <=> 8-Amino-7-(carboxyamino)nonanoate. 7,8-Diaminononanoate + CO2 <=> 8-Amino-7-(carboxyamino)nonanoate (R12933, EC 6.3.3.3). Catalysed by dethiobiotin synthetase: bioD.
  3-Hydroxypimeloyl-CoA <=> 3-Oxopimeloyl-CoA. 3-Hydroxypimeloyl-CoA + NAD+ <=> 3-Oxopimeloyl-CoA + NADH + H+ (R05305, EC 1.1.1.35). Catalysed by 3-hydroxyacyl-CoA dehydrogenase / enoyl-CoA hydratase / 3-hydroxybutyryl-CoA epimerase: fadJ; 3-hydroxyacyl-CoA dehydrogenase / enoyl-CoA hydratase / 3-hydroxybutyryl-CoA epimerase / enoyl-CoA isomerase: fadB.
  3-Oxopimeloyl-CoA <=> Glutaryl-CoA. 3-Oxopimeloyl-CoA + CoA <=> Glutaryl-CoA + Acetyl-CoA (R05586, EC 2.3.1.16). Catalysed by acetyl-CoA acyltransferase: fadA, fadI.
  Biotin <=> Biotinyl-5'-AMP. ATP + Biotin <=> Diphosphate + Biotinyl-5'-AMP (R01074, EC 6.3.4.15). Catalysed by BirA family transcriptional regulator, biotin operon repressor / biotin---[acetyl-CoA-carboxylase] ligase: birA (GBC03_06080).
  Biotinyl-5'-AMP <=> Holo-[carboxylase]. Biotinyl-5'-AMP + Apo-[carboxylase] <=> AMP + Holo-[carboxylase] (R05145, EC 6.3.4.15). Catalysed by BirA family transcriptional regulator, biotin operon repressor / biotin---[acetyl-CoA-carboxylase] ligase: birA.
  Urea <=> HCO3-. Urea + 2 H2O <=> HCO3- + 2 Ammonia (R13420, EC 3.5.1.5). Catalysed by urease subunit alpha: ureC (GBC03_27195); urease subunit beta: GBC03_27190; urease subunit gamma: GBC03_27185.
  HCO3- <=> CO2. HCO3- + H+ <=> CO2 + H2O (R10092, EC 4.2.1.1). Catalysed by carbonic anhydrase: GBC03_12110, GBC03_25145; carbonic anhydrase: GBC03_28515.
  Starch <=> Dextrin. Starch <=> Dextrin + Maltose (R02112, EC 3.2.1.1). Catalysed by alpha-amylase: malS (GBC03_03540), amyA (GBC03_15010).
  Maltodextrin <=> Maltose. Maltodextrin + H2O <=> Maltose (R11262, EC 3.2.1.1). Catalysed by alpha-amylase: malS, amyA.
  Maltose <=> D-Glucose. Maltose + H2O <=> 2 D-Glucose (R00028, EC 3.2.1.20). Catalysed by alpha-glucosidase: malZ.
  Maltose <=> D-Glucose. Amylose + n D-Glucose <=> n Maltose (R05196, EC 2.4.1.25). Catalysed by 4-alpha-glucanotransferase: malQ.
  Tetrahydrobiopterin <=> 7,8-Dihydrobiopterin. Tetrahydrobiopterin + NADP+ <=> 7,8-Dihydrobiopterin + NADPH + H+ (R11765, EC 1.5.1.3). Catalysed by dihydrofolate reductase: folA.
  O-Acetyl-L-serine <=> S-Sulfo-L-cysteine. O-Acetyl-L-serine + Thiosulfate <=> S-Sulfo-L-cysteine + Acetate (R03132, EC 2.5.1.144). Catalysed by S-sulfo-L-cysteine synthase (O-acetyl-L-serine-dependent): cysM (GBC03_11860).
  Naringenin 7-O-beta-D-glucoside <=> Naringin. Naringin + H2O <=> Naringenin 7-O-beta-D-glucoside + beta-L-Rhamnose (R13064, EC 3.2.1.40). Catalysed by alpha-L-rhamnosidase: GBC03_11855.
  Naringenin <=> Naringenin 7-O-beta-D-glucoside. Naringenin 7-O-beta-D-glucoside + H2O <=> Naringenin + beta-D-Glucose (R13081, EC 3.2.1.21). Catalysed by beta-glucosidase: bglX.
  N-Acetylneuraminate <=> N-Acetyl-D-mannosamine. N-Acetylneuraminate <=> N-Acetyl-D-mannosamine + Pyruvate (R01811, EC 4.1.3.3). Catalysed by N-acetylneuraminate lyase: nanA (GBC03_28320).
  (S)-4-Hydroxymandelonitrile <=> Dhurrin. Dhurrin + H2O <=> (S)-4-Hydroxymandelonitrile + beta-D-Glucose (R10035, EC 3.2.1.21). Catalysed by beta-glucosidase: bglX.
  Reduced FMN <=> FMN. Reduced FMN + NADP+ <=> FMN + NADPH + H+ (R05706, EC 1.5.1.38). Catalysed by FMN reductase: ssuE.
  Reduced FMN <=> Prenylated FMNH2. Dimethylallyl phosphate + Reduced FMN <=> Prenylated FMNH2 + Orthophosphate (R11225, EC 2.5.1.129). Catalysed by flavin prenyltransferase: GBC03_09835, GBC03_12760.
  L-Ribulose 5-phosphate <=> L-Ribulose. ATP + L-Ribulose <=> ADP + L-Ribulose 5-phosphate (R02439, EC 2.7.1.16). Catalysed by L-ribulokinase: araB.
  S-(Hydroxymethyl)glutathione <=> S-Formylglutathione. S-(Hydroxymethyl)glutathione + NAD+ <=> S-Formylglutathione + NADH + H+ (R06983, EC 1.1.1.284). Catalysed by S-(hydroxymethyl)glutathione dehydrogenase / alcohol dehydrogenase: GBC03_16930.
  S-Formylglutathione <=> Formate. S-Formylglutathione + H2O <=> Formate + Glutathione (R00527, EC 3.1.2.12). Catalysed by S-formylglutathione hydrolase: fghA (GBC03_13580).

The pathway described above: Metabolic pathways - Citrobacter telavivensis
KEGG pathway ctel01100
